# Metabolic pathways - Malassezia vespertilionis (part 1 of 4)
KEGG pathway mves01100
Organism: Malassezia vespertilionis (Eukaryotes > Fungi > Basidiomycetes > Malasseziomycetes)
The steps and any description are KEGG's general ones. This genome's genes are matched to them by orthology.
Only part of this genome's gene assignments is listed here.
Class: Pathway map

beta-Oxidation (module M00087, complete in this genome):
1. Palmitoyl-CoA <=> trans-Hexadec-2-enoyl-CoA. Palmitoyl-CoA + FAD <=> trans-Hexadec-2-enoyl-CoA + FADH2 (R01279, EC 1.3.3.6, 1.3.8.7). Catalysed by acyl-CoA oxidase: POX1 (80900718); acyl-CoA dehydrogenase: MVES1_003932 (80903443).
2. trans-Hexadec-2-enoyl-CoA <=> (S)-3-Hydroxyhexadecanoyl-CoA. (S)-3-Hydroxyhexadecanoyl-CoA <=> trans-Hexadec-2-enoyl-CoA + H2O (R04738, EC 4.2.1.17). Catalysed by enoyl-CoA hydratase: ECHS1 (80903160).
3. (S)-3-Hydroxyhexadecanoyl-CoA <=> 3-Oxopalmitoyl-CoA. (S)-3-Hydroxyhexadecanoyl-CoA + NAD+ <=> 3-Oxopalmitoyl-CoA + NADH + H+ (R04737, EC 1.1.1.35). Catalysed by 3-hydroxyacyl-CoA dehydrogenase: MVES1_000984 (80900491).
4. 3-Oxopalmitoyl-CoA <=> Tetradecanoyl-CoA + Acetyl-CoA. Tetradecanoyl-CoA + Acetyl-CoA <=> CoA + 3-Oxopalmitoyl-CoA (R03991, EC 2.3.1.16). Catalysed by acetyl-CoA acyltransferase 2: MVES1_000341 (80899848); acetyl-CoA acyltransferase 1: MVES1_002311 (80901818).
5. Tetradecanoyl-CoA <=> trans-Tetradec-2-enoyl-CoA. Tetradecanoyl-CoA + FAD <=> trans-Tetradec-2-enoyl-CoA + FADH2 (R03990, EC 1.3.3.6, 1.3.8.7). Catalysed by acyl-CoA oxidase: POX1; acyl-CoA dehydrogenase: MVES1_003932.
6. trans-Tetradec-2-enoyl-CoA <=> (S)-3-Hydroxytetradecanoyl-CoA. (S)-3-Hydroxytetradecanoyl-CoA <=> trans-Tetradec-2-enoyl-CoA + H2O (R04740, EC 4.2.1.17). Catalysed by enoyl-CoA hydratase: ECHS1.
7. (S)-3-Hydroxytetradecanoyl-CoA <=> 3-Oxotetradecanoyl-CoA. (S)-3-Hydroxytetradecanoyl-CoA + NAD+ <=> 3-Oxotetradecanoyl-CoA + NADH (R04739, EC 1.1.1.35). Catalysed by 3-hydroxyacyl-CoA dehydrogenase: MVES1_000984.
8. 3-Oxotetradecanoyl-CoA <=> Lauroyl-CoA + Acetyl-CoA. Lauroyl-CoA + Acetyl-CoA <=> CoA + 3-Oxotetradecanoyl-CoA (R03858, EC 2.3.1.16). Catalysed by acetyl-CoA acyltransferase 2: MVES1_000341; acetyl-CoA acyltransferase 1: MVES1_002311.
9. Lauroyl-CoA <=> 2-trans-Dodecenoyl-CoA. Lauroyl-CoA + FAD <=> 2-trans-Dodecenoyl-CoA + FADH2 (R03857, EC 1.3.3.6, 1.3.8.7). Catalysed by acyl-CoA oxidase: POX1; acyl-CoA dehydrogenase: MVES1_003932.
10. 2-trans-Dodecenoyl-CoA <=> (S)-3-Hydroxydodecanoyl-CoA. (S)-3-Hydroxydodecanoyl-CoA <=> 2-trans-Dodecenoyl-CoA + H2O (R04170, EC 4.2.1.17). Catalysed by enoyl-CoA hydratase: ECHS1.
11. (S)-3-Hydroxydodecanoyl-CoA <=> 3-Oxododecanoyl-CoA. (S)-3-Hydroxydodecanoyl-CoA + NAD+ <=> 3-Oxododecanoyl-CoA + NADH + H+ (R04741, EC 1.1.1.35). Catalysed by 3-hydroxyacyl-CoA dehydrogenase: MVES1_000984.
12. 3-Oxododecanoyl-CoA <=> Decanoyl-CoA + Acetyl-CoA. Decanoyl-CoA + Acetyl-CoA <=> CoA + 3-Oxododecanoyl-CoA (R04742, EC 2.3.1.16). Catalysed by acetyl-CoA acyltransferase 2: MVES1_000341; acetyl-CoA acyltransferase 1: MVES1_002311.
13. Decanoyl-CoA <=> trans-Dec-2-enoyl-CoA. Decanoyl-CoA + FAD <=> trans-Dec-2-enoyl-CoA + FADH2 (R04754, EC 1.3.3.6, 1.3.8.7). Catalysed by acyl-CoA oxidase: POX1; acyl-CoA dehydrogenase: MVES1_003932.
14. trans-Dec-2-enoyl-CoA <=> (S)-Hydroxydecanoyl-CoA. (S)-Hydroxydecanoyl-CoA <=> trans-Dec-2-enoyl-CoA + H2O (R04744, EC 4.2.1.17). Catalysed by enoyl-CoA hydratase: ECHS1.
15. (S)-Hydroxydecanoyl-CoA <=> 3-Oxodecanoyl-CoA. (S)-Hydroxydecanoyl-CoA + NAD+ <=> 3-Oxodecanoyl-CoA + NADH + H+ (R04743, EC 1.1.1.35). Catalysed by 3-hydroxyacyl-CoA dehydrogenase: MVES1_000984.
16. 3-Oxodecanoyl-CoA <=> Octanoyl-CoA + Acetyl-CoA. Octanoyl-CoA + Acetyl-CoA <=> CoA + 3-Oxodecanoyl-CoA (R03778, EC 2.3.1.16). Catalysed by acetyl-CoA acyltransferase 2: MVES1_000341; acetyl-CoA acyltransferase 1: MVES1_002311.
17. Octanoyl-CoA <=> trans-Oct-2-enoyl-CoA. Octanoyl-CoA + FAD <=> trans-Oct-2-enoyl-CoA + FADH2 (R03777, EC 1.3.3.6, 1.3.8.7). Catalysed by acyl-CoA oxidase: POX1; acyl-CoA dehydrogenase: MVES1_003932.
18. trans-Oct-2-enoyl-CoA <=> (S)-3-Hydroxyoctanoyl-CoA. (S)-3-Hydroxyoctanoyl-CoA <=> trans-Oct-2-enoyl-CoA + H2O (R04746, EC 4.2.1.17). Catalysed by enoyl-CoA hydratase: ECHS1.
19. (S)-3-Hydroxyoctanoyl-CoA <=> 3-Oxooctanoyl-CoA. (S)-3-Hydroxyoctanoyl-CoA + NAD+ <=> 3-Oxooctanoyl-CoA + NADH + H+ (R04745, EC 1.1.1.35). Catalysed by 3-hydroxyacyl-CoA dehydrogenase: MVES1_000984.
20. 3-Oxooctanoyl-CoA <=> Hexanoyl-CoA + Acetyl-CoA. Hexanoyl-CoA + Acetyl-CoA <=> CoA + 3-Oxooctanoyl-CoA (R04747, EC 2.3.1.16). Catalysed by acetyl-CoA acyltransferase 2: MVES1_000341; acetyl-CoA acyltransferase 1: MVES1_002311.
21. Hexanoyl-CoA <=> trans-Hex-2-enoyl-CoA. Hexanoyl-CoA + FAD <=> trans-Hex-2-enoyl-CoA + FADH2 (R04751, EC 1.3.3.6, 1.3.8.5, 1.3.8.7). Catalysed by acyl-CoA oxidase: POX1; acyl-CoA dehydrogenase: MVES1_003932; short-chain 2-methylacyl-CoA dehydrogenase: MVES1_000295 (80899802).
22. trans-Hex-2-enoyl-CoA <=> (S)-Hydroxyhexanoyl-CoA. (S)-Hydroxyhexanoyl-CoA <=> trans-Hex-2-enoyl-CoA + H2O (R04749, EC 4.2.1.17). Catalysed by enoyl-CoA hydratase: ECHS1.
23. (S)-Hydroxyhexanoyl-CoA <=> 3-Oxohexanoyl-CoA. (S)-Hydroxyhexanoyl-CoA + NAD+ <=> 3-Oxohexanoyl-CoA + NADH + H+ (R04748, EC 1.1.1.35). Catalysed by 3-hydroxyacyl-CoA dehydrogenase: MVES1_000984.
24. 3-Oxohexanoyl-CoA <=> Butanoyl-CoA + Acetyl-CoA. Acetyl-CoA + Butanoyl-CoA <=> CoA + 3-Oxohexanoyl-CoA (R01177, EC 2.3.1.16). Catalysed by acetyl-CoA acyltransferase 2: MVES1_000341; acetyl-CoA acyltransferase 1: MVES1_002311.
25. Butanoyl-CoA <=> Crotonoyl-CoA. Butanoyl-CoA + FAD <=> FADH2 + Crotonoyl-CoA (R01175, EC 1.3.3.6, 1.3.8.7). Catalysed by acyl-CoA oxidase: POX1; acyl-CoA dehydrogenase: MVES1_003932; short-chain 2-methylacyl-CoA dehydrogenase: MVES1_000295.
26. Crotonoyl-CoA <=> (S)-3-Hydroxybutanoyl-CoA. (S)-3-Hydroxybutanoyl-CoA <=> Crotonoyl-CoA + H2O (R03026, EC 4.2.1.17). Catalysed by enoyl-CoA hydratase: ECHS1.
27. (S)-3-Hydroxybutanoyl-CoA <=> Acetoacetyl-CoA. (S)-3-Hydroxybutanoyl-CoA + NAD+ <=> Acetoacetyl-CoA + NADH + H+ (R01975, EC 1.1.1.35). Catalysed by 3-hydroxyacyl-CoA dehydrogenase: MVES1_000984.
28. Acetoacetyl-CoA <=> Acetyl-CoA. 2 Acetyl-CoA <=> CoA + Acetoacetyl-CoA (R00238, EC 2.3.1.16). Catalysed by acetyl-CoA acyltransferase 2: MVES1_000341; acetyl-CoA acyltransferase 1: MVES1_002311.

Deoxyribonucleotide biosynthesis, ADP/GDP/CDP/UDP => dATP/dGTP/dCTP/dUTP (module M00053, complete in this genome):
1. ADP <=> dADP. dADP + Thioredoxin disulfide + H2O <=> Thioredoxin + ADP (R02017, EC 1.17.4.1). Catalysed by ribonucleoside-diphosphate reductase subunit M1: RNR1 (80903304); ribonucleoside-diphosphate reductase subunit M2: RNR2 (80903296).
2. dADP <=> dATP. ATP + dADP <=> ADP + dATP (R01137, EC 2.7.4.6). Catalysed by nucleoside-diphosphate kinase: MVES1_001046 (80900553), ndk1 (80901555).
3. New starting compound: GDP <=> dGDP. dGDP + Thioredoxin disulfide + H2O <=> GDP + Thioredoxin (R02019, EC 1.17.4.1). Catalysed by ribonucleoside-diphosphate reductase subunit M1: RNR1; ribonucleoside-diphosphate reductase subunit M2: RNR2.
4. dGDP <=> dGTP. ATP + dGDP <=> ADP + dGTP (R01857, EC 2.7.4.6). Catalysed by nucleoside-diphosphate kinase: MVES1_001046, ndk1.
5. New starting compound: CDP <=> dCDP. dCDP + Thioredoxin disulfide + H2O <=> Thioredoxin + CDP (R02024, EC 1.17.4.1). Catalysed by ribonucleoside-diphosphate reductase subunit M1: RNR1; ribonucleoside-diphosphate reductase subunit M2: RNR2.
6. dCDP <=> dCTP. ATP + dCDP <=> ADP + dCTP (R02326, EC 2.7.4.6). Catalysed by nucleoside-diphosphate kinase: MVES1_001046, ndk1.
7. New starting compound: UDP <=> dUDP. dUDP + Thioredoxin disulfide + H2O <=> Thioredoxin + UDP (R02018, EC 1.17.4.1). Catalysed by ribonucleoside-diphosphate reductase subunit M1: RNR1; ribonucleoside-diphosphate reductase subunit M2: RNR2.
8. dUDP <=> dUTP. ATP + dUDP <=> ADP + dUTP (R02331, EC 2.7.4.6). Catalysed by nucleoside-diphosphate kinase: MVES1_001046, ndk1.

Histidine biosynthesis, PRPP => histidine (module M00026, complete in this genome):
1. 5-Phospho-alpha-D-ribose 1-diphosphate <=> 1-(5-Phospho-D-ribosyl)-ATP. Reaction R01071.
2. 1-(5-Phospho-D-ribosyl)-ATP <=> Phosphoribosyl-AMP. 1-(5-Phospho-D-ribosyl)-ATP + H2O <=> Phosphoribosyl-AMP + Diphosphate (R04035, EC 3.6.1.31). Catalysed by phosphoribosyl-ATP pyrophosphohydrolase / phosphoribosyl-AMP cyclohydrolase / histidinol dehydrogenase: HIS4 (80901212).
3. Phosphoribosyl-AMP <=> 5-(5-Phospho-D-ribosylaminoformimino)-1-(5-phosphoribosyl)-imidazole-4-carboxamide. Phosphoribosyl-AMP + H2O <=> 5-(5-Phospho-D-ribosylaminoformimino)-1-(5-phosphoribosyl)-imidazole-4-carboxamide (R04037, EC 3.5.4.19). Catalysed by phosphoribosyl-ATP pyrophosphohydrolase / phosphoribosyl-AMP cyclohydrolase / histidinol dehydrogenase: HIS4.
4. 5-(5-Phospho-D-ribosylaminoformimino)-1-(5-phosphoribosyl)-imidazole-4-carboxamide <=> N-(5'-Phospho-D-1'-ribulosylformimino)-5-amino-1-(5''-phospho-D-ribosyl)-4-imidazolecarboxamide. Reaction R04640.
5. N-(5'-Phospho-D-1'-ribulosylformimino)-5-amino-1-(5''-phospho-D-ribosyl)-4-imidazolecarboxamide <=> D-erythro-1-(Imidazol-4-yl)glycerol 3-phosphate. N-(5'-Phospho-D-1'-ribulosylformimino)-5-amino-1-(5''-phospho-D-ribosyl)-4-imidazolecarboxamide + L-Glutamine <=> D-erythro-1-(Imidazol-4-yl)glycerol 3-phosphate + 1-(5'-Phosphoribosyl)-5-amino-4-imidazolecarboxamide + L-Glutamate (R04558, EC 4.3.2.10). Catalysed by imidazole glycerol-phosphate synthase: HIS7 (80900612).
6. D-erythro-1-(Imidazol-4-yl)glycerol 3-phosphate <=> 3-(Imidazol-4-yl)-2-oxopropyl phosphate. Reaction R03457.
7. 3-(Imidazol-4-yl)-2-oxopropyl phosphate <=> L-Histidinol phosphate. L-Histidinol phosphate + 2-Oxoglutarate <=> 3-(Imidazol-4-yl)-2-oxopropyl phosphate + L-Glutamate (R03243, EC 2.6.1.9). Catalysed by histidinol-phosphate aminotransferase: HIS5 (80899695).
8. L-Histidinol phosphate <=> L-Histidinol. L-Histidinol phosphate + H2O <=> L-Histidinol + Orthophosphate (R03013, EC 3.1.3.15). Catalysed by histidinol-phosphatase (PHP family): MVES1_003983 (80903494).
9. L-Histidinol <=> L-Histidinal. L-Histidinol + NAD+ <=> L-Histidinal + NADH + H+ (R03012, EC 1.1.1.23). Catalysed by phosphoribosyl-ATP pyrophosphohydrolase / phosphoribosyl-AMP cyclohydrolase / histidinol dehydrogenase: HIS4.
10. L-Histidinal <=> L-Histidine. L-Histidinal + H2O + NAD+ <=> L-Histidine + NADH + H+ (R01163, EC 1.1.1.23). Catalysed by phosphoribosyl-ATP pyrophosphohydrolase / phosphoribosyl-AMP cyclohydrolase / histidinol dehydrogenase: HIS4.

Citrate cycle, first carbon oxidation, oxaloacetate => 2-oxoglutarate (module M00010, complete in this genome):
1. Oxaloacetate + Acetyl-CoA <=> Citrate. Reaction R00351.
2. Citrate <=> Isocitrate. Citrate <=> cis-Aconitate + H2O (R01325, EC 4.2.1.3). Catalysed by aconitate hydratase: ACO1 (80901010). Then: Isocitrate <=> cis-Aconitate + H2O (R01900, EC 4.2.1.3). Catalysed by aconitate hydratase: ACO1. Alternatively: Citrate <=> Isocitrate (R01324, EC 4.2.1.3). Catalysed by aconitate hydratase: ACO1.
3. Isocitrate <=> 2-Oxoglutarate. Isocitrate + NADP+ <=> Oxalosuccinate + NADPH + H+ (R01899, EC 1.1.1.42). Catalysed by isocitrate dehydrogenase: MVES1_000489 (80899996). Then: Oxalosuccinate <=> 2-Oxoglutarate + CO2 (R00268, EC 1.1.1.42). Catalysed by isocitrate dehydrogenase: MVES1_000489. Alternatively: Isocitrate + NADP+ <=> 2-Oxoglutarate + CO2 + NADPH + H+ (R00267, EC 1.1.1.42). Catalysed by isocitrate dehydrogenase: MVES1_000489. Alternatively: Isocitrate + NAD+ <=> 2-Oxoglutarate + CO2 + NADH + H+ (R00709, EC 1.1.1.41). Catalysed by isocitrate dehydrogenase (NAD+): IDH2 (80900763), IDH1 (80900764).

Heme biosynthesis, animals and fungi, glycine => heme (module M00868, complete in this genome):
1. Glycine <=> 5-Aminolevulinate. Succinyl-CoA + Glycine <=> 5-Aminolevulinate + CoA + CO2 (R00830, EC 2.3.1.37). Catalysed by 5-aminolevulinate synthase: HEM1 (80902316).
2. 5-Aminolevulinate <=> Porphobilinogen. 2 5-Aminolevulinate <=> Porphobilinogen + 2 H2O (R00036, EC 4.2.1.24). Catalysed by porphobilinogen synthase: HEM2 (80902398).
3. Porphobilinogen <=> Hydroxymethylbilane. 4 Porphobilinogen + H2O <=> Hydroxymethylbilane + 4 Ammonia (R00084, EC 2.5.1.61). Catalysed by hydroxymethylbilane synthase: HEM3 (80902566).
4. Hydroxymethylbilane <=> Uroporphyrinogen III. Hydroxymethylbilane <=> Uroporphyrinogen III + H2O (R03165, EC 4.2.1.75). Catalysed by uroporphyrinogen-III synthase: HEM4 (80900784).
5. Uroporphyrinogen III <=> Coproporphyrinogen III. Uroporphyrinogen III <=> Coproporphyrinogen III + 4 CO2 (R03197, EC 4.1.1.37). Catalysed by uroporphyrinogen decarboxylase: MVES1_002134 (80901641).
6. Coproporphyrinogen III <=> Protoporphyrinogen IX. Coproporphyrinogen III + Oxygen <=> Protoporphyrinogen IX + 2 CO2 + 2 H2O (R03220, EC 1.3.3.3). Catalysed by coproporphyrinogen III oxidase: HEM13 (80902443).
7. Protoporphyrinogen IX <=> Protoporphyrin. Reaction R03222.
8. Protoporphyrin <=> Heme. Reaction R00310.

Ubiquinone biosynthesis, eukaryotes, 4-hydroxybenzoate + polyprenyl-PP => ubiquinone (module M00128, complete in this genome):
1. 4-Hydroxybenzoate + all-trans-Polyprenyl diphosphate <=> 4-Hydroxy-3-polyprenylbenzoate. all-trans-Polyprenyl diphosphate + 4-Hydroxybenzoate <=> 4-Hydroxy-3-polyprenylbenzoate + Diphosphate (R05000, EC 2.5.1.39). Catalysed by 4-hydroxybenzoate polyprenyltransferase: COQ2 (80903394).
2. 4-Hydroxy-3-polyprenylbenzoate <=> 3,4-Dihydroxy-5-polyprenylbenzoate. Reaction R08770.
3. 3,4-Dihydroxy-5-polyprenylbenzoate <=> 3-Methoxy-4-hydroxy-5-polyprenylbenzoate. 3,4-Dihydroxy-5-polyprenylbenzoate + S-Adenosyl-L-methionine <=> 3-Methoxy-4-hydroxy-5-polyprenylbenzoate + S-Adenosyl-L-homocysteine (R08771, EC 2.1.1.114). Catalysed by polyprenyldihydroxybenzoate methyltransferase / 3-demethylubiquinol 3-O-methyltransferase: MVES1_003586 (80903097).
4. 3-Methoxy-4-hydroxy-5-polyprenylbenzoate <=> 2-Polyprenyl-6-methoxyphenol. 3-Methoxy-4-hydroxy-5-polyprenylbenzoate <=> 2-Polyprenyl-6-methoxyphenol + CO2 (R08772, EC 4.1.1.130). Catalysed by 4-hydroxy-3-methoxy-5-polyprenylbenzoate decarboxylase: COQ4 (80899858).
5. 2-Polyprenyl-6-methoxyphenol <=> 2-Methoxy-6-all-trans-polyprenyl-1,4-benzoquinol. Reaction R13426.
6. 2-Methoxy-6-all-trans-polyprenyl-1,4-benzoquinol <=> 5-Methoxy-2-methyl-3-(all-trans-polyprenyl)benzene-1,4-diol. Reaction R09737.
7. 5-Methoxy-2-methyl-3-(all-trans-polyprenyl)benzene-1,4-diol => 2-Polyprenyl-3-methyl-6-methoxy-1,4-benzoquinone. Reaction R13456.
8. 2-Polyprenyl-3-methyl-6-methoxy-1,4-benzoquinone <=> 2-Polyprenyl-3-methyl-5-hydroxy-6-methoxy-1,4-benzoquinone. 2-Polyprenyl-3-methyl-6-methoxy-1,4-benzoquinone + NADH + Oxygen <=> 2-Polyprenyl-3-methyl-5-hydroxy-6-methoxy-1,4-benzoquinone + NAD+ + H2O (R13408, EC 1.14.13.253). Catalysed by 3-demethoxyubiquinone 3-hydroxylase (NADH): COQ6_2 (80901513).
9. 2-Polyprenyl-3-methyl-5-hydroxy-6-methoxy-1,4-benzoquinone <=> Ubiquinone. 2-Polyprenyl-3-methyl-5-hydroxy-6-methoxy-1,4-benzoquinone + S-Adenosyl-L-methionine <=> Ubiquinone + S-Adenosyl-L-homocysteine (R08781, EC 2.1.1.64). Catalysed by polyprenyldihydroxybenzoate methyltransferase / 3-demethylubiquinol 3-O-methyltransferase: MVES1_003586.

Pyrimidine ribonucleotide biosynthesis, UMP => UDP/UTP,CDP/CTP (module M00052, complete in this genome):
1. UMP <=> UDP. ATP + UMP <=> ADP + UDP (R00158, EC 2.7.4.14). Catalysed by UMP-CMP kinase: URA6 (80901066).
2. UDP <=> UTP. ATP + UDP <=> ADP + UTP (R00156, EC 2.7.4.6). Catalysed by nucleoside-diphosphate kinase: MVES1_001046, ndk1.
3. UTP <=> CTP. ATP + UTP + Ammonia <=> ADP + Orthophosphate + CTP (R00571, EC 6.3.4.2). Catalysed by CTP synthase: URA7 (80902213). Alternatively: ATP + UTP + L-Glutamine + H2O <=> ADP + Orthophosphate + CTP + L-Glutamate (R00573, EC 6.3.4.2). Catalysed by CTP synthase: URA7.
4. CTP <=> CDP. ATP + CDP <=> ADP + CTP (R00570, EC 2.7.4.6). Catalysed by nucleoside-diphosphate kinase: MVES1_001046, ndk1.

Pentose phosphate pathway, oxidative phase, glucose-6P => ribulose-5P (module M00006, complete in this genome):
1. beta-D-Glucose 6-phosphate <=> D-Glucono-1,5-lactone 6-phosphate. beta-D-Glucose 6-phosphate + NADP+ <=> D-Glucono-1,5-lactone 6-phosphate + NADPH + H+ (R02736, EC 1.1.1.363, 1.1.1.49). Catalysed by glucose-6-phosphate 1-dehydrogenase: MVES1_003899 (80903410). Alternatively: beta-D-Glucose 6-phosphate + NAD+ <=> D-Glucono-1,5-lactone 6-phosphate + NADH + H+ (R10907, EC 1.1.1.363). Catalysed by glucose-6-phosphate 1-dehydrogenase: MVES1_003899.
2. D-Glucono-1,5-lactone 6-phosphate <=> 6-Phospho-D-gluconate. D-Glucono-1,5-lactone 6-phosphate + H2O <=> 6-Phospho-D-gluconate (R02035, EC 3.1.1.31). Catalysed by 6-phosphogluconolactonase: SOL1 (80900199).
3. 6-Phospho-D-gluconate <=> D-Ribulose 5-phosphate. 6-Phospho-D-gluconate + NADP+ <=> D-Ribulose 5-phosphate + CO2 + NADPH + H+ (R01528, EC 1.1.1.44). Catalysed by 6-phosphogluconate dehydrogenase: MVES1_003451 (80902962). Alternatively: 6-Phospho-D-gluconate + NAD+ <=> D-Ribulose 5-phosphate + CO2 + NADH + H+ (R10221, EC 1.1.1.343). Catalysed by 6-phosphogluconate dehydrogenase: MVES1_003451.

N-glycan precursor trimming (module M00073, complete in this genome):
1. (Glc)3 (GlcNAc)2 (Man)9 (Asn)1 <=> (Glc)2 (GlcNAc)2 (Man)9 (Asn)1. H2O + G00009 <=> beta-D-Glucose + G00171 (R05979, EC 3.2.1.106). Catalysed by mannosyl-oligosaccharide glucosidase: CWH41 (80902616).
2. (Glc)2 (GlcNAc)2 (Man)9 (Asn)1 <=> (Glc)1 (GlcNAc)2 (Man)9 (Asn)1. H2O + G00171 <=> D-Glucose + G00010 (R05980, EC 3.2.1.207). Catalysed by mannosyl-oligosaccharide alpha-1,3-glucosidase: ROT2 (80899666).
3. (Glc)1 (GlcNAc)2 (Man)9 (Asn)1 <=> (GlcNAc)2 (Man)9 (Asn)1. H2O + G00010 <=> D-Glucose + G00011 (R05981, EC 3.2.1.207). Catalysed by mannosyl-oligosaccharide alpha-1,3-glucosidase: ROT2.
4. (GlcNAc)2 (Man)9 (Asn)1 <=> (GlcNAc)2 (Man)8 (Asn)1. H2O + G00011 <=> D-Mannose + G10694 (R06722, EC 3.2.1.209). Catalysed by endoplasmic reticulum Man9GlcNAc2 1,2-alpha-mannosidase: MNS1 (80902755).
5. (GlcNAc)2 (Man)8 (Asn)1 <=> (GlcNAc)2 (Man)5 (Asn)1. G10694 + 3 H2O <=> G00012 + 3 D-Mannose (R12479, EC 3.2.1.113). Catalysed by mannosyl-oligosaccharide alpha-1,2-mannosidase: MVES1_001492 (80900999).

Adenine ribonucleotide biosynthesis, IMP => ADP,ATP (module M00049, complete in this genome):
1. IMP <=> N6-(1,2-Dicarboxyethyl)-AMP. GTP + IMP + L-Aspartate <=> GDP + Orthophosphate + N6-(1,2-Dicarboxyethyl)-AMP (R01135, EC 6.3.4.4). Catalysed by adenylosuccinate synthase: ADE12 (80900181).
2. N6-(1,2-Dicarboxyethyl)-AMP <=> AMP. N6-(1,2-Dicarboxyethyl)-AMP <=> Fumarate + AMP (R01083, EC 4.3.2.2). Catalysed by adenylosuccinate lyase: ADE13 (80901591).
3. AMP <=> ADP. ATP + AMP <=> 2 ADP (R00127, EC 2.7.4.3). Catalysed by adenylate kinase: FAP7 (80899913).
4. ADP <=> ATP. ATP + NDP <=> ADP + Nucleoside triphosphate (R00331, EC 2.7.4.6). Catalysed by nucleoside-diphosphate kinase: MVES1_001046, ndk1.

Glyoxylate cycle (module M00012, complete in this genome):
1. Acetyl-CoA + Oxaloacetate <=> Citrate. Reaction R00351.
2. Citrate <=> cis-Aconitate. Reaction R01325 (ACO1), as in step 2 of module M00010.
3. cis-Aconitate <=> Isocitrate. Reaction R01900 (ACO1), as in step 2 of module M00010.
4. Isocitrate <=> Glyoxylate. Isocitrate <=> Succinate + Glyoxylate (R00479, EC 4.1.3.1). Catalysed by isocitrate/methylisocitrate lyase: ICL2 (80899650), ICL1 (80902860).
5. Acetyl-CoA + Glyoxylate <=> (S)-Malate. Reaction R00472 or R00473 then R10612.
6. (S)-Malate <=> Oxaloacetate. (S)-Malate + NAD+ <=> Oxaloacetate + NADH + H+ (R00342, EC 1.1.1.37). Catalysed by malate dehydrogenase: MVES1_001441 (80900948), MDH1 (80901300).

Gluconeogenesis, oxaloacetate => fructose-6P (module M00003, complete in this genome):
1. Oxaloacetate <=> Phosphoenolpyruvate. Reaction R00431 or R00726 or R00341.
2. Phosphoenolpyruvate <=> 2-Phospho-D-glycerate. Reaction R00658.
3. 2-Phospho-D-glycerate <=> 3-Phospho-D-glycerate (R01518, EC 5.4.2.11). Catalysed by 2,3-bisphosphoglycerate-dependent phosphoglycerate mutase: MVES1_001058 (80900565).
4. 3-Phospho-D-glycerate <=> 3-Phospho-D-glyceroyl phosphate. ATP + 3-Phospho-D-glycerate <=> ADP + 3-Phospho-D-glyceroyl phosphate (R01512, EC 2.7.2.3). Catalysed by phosphoglycerate kinase: PGK1 (80901919).
5. 3-Phospho-D-glyceroyl phosphate <=> D-Glyceraldehyde 3-phosphate. D-Glyceraldehyde 3-phosphate + Orthophosphate + NAD+ <=> 3-Phospho-D-glyceroyl phosphate + NADH + H+ (R01061, EC 1.2.1.12). Catalysed by glyceraldehyde 3-phosphate dehydrogenase (phosphorylating): MVES1_003206 (80902716).
6. D-Glyceraldehyde 3-phosphate <=> Glycerone phosphate (R01015, EC 5.3.1.1). Catalysed by triosephosphate isomerase (TIM): TPI1 (80899645), MVES1_002086 (80901593).
7. Glycerone phosphate + D-Glyceraldehyde 3-phosphate <=> D-Fructose 1,6-bisphosphate. Reaction R01068.
8. D-Fructose 1,6-bisphosphate <=> D-Fructose 6-phosphate. Reaction R00762.

C10-C20 isoprenoid biosynthesis, non-plant eukaryotes (module M00367, complete in this genome):
1. Dimethylallyl diphosphate + Isopentenyl diphosphate <=> Geranyl diphosphate. Dimethylallyl diphosphate + Isopentenyl diphosphate <=> Diphosphate + Geranyl diphosphate (R01658, EC 2.5.1.1). Catalysed by farnesyl diphosphate synthase: ERG20 (80899654); geranylgeranyl diphosphate synthase, type III: MVES1_000226 (80899733).
2. Geranyl diphosphate + Isopentenyl diphosphate <=> trans,trans-Farnesyl diphosphate. Geranyl diphosphate + Isopentenyl diphosphate <=> Diphosphate + trans,trans-Farnesyl diphosphate (R02003, EC 2.5.1.10). Catalysed by farnesyl diphosphate synthase: ERG20; geranylgeranyl diphosphate synthase, type III: MVES1_000226.
3. trans,trans-Farnesyl diphosphate + Isopentenyl diphosphate <=> Geranylgeranyl diphosphate. trans,trans-Farnesyl diphosphate + Isopentenyl diphosphate <=> Diphosphate + Geranylgeranyl diphosphate (R02061, EC 2.5.1.29). Catalysed by geranylgeranyl diphosphate synthase, type III: MVES1_000226.

Arginine biosynthesis, ornithine => arginine (module M00844, complete in this genome):
1. Carbamoyl phosphate + L-Ornithine <=> L-Citrulline. Carbamoyl phosphate + L-Ornithine <=> Orthophosphate + L-Citrulline (R01398, EC 2.1.3.3). Catalysed by ornithine carbamoyltransferase: ARG3 (80901558).
2. L-Citrulline + L-Aspartate <=> N-(L-Arginino)succinate. ATP + L-Citrulline + L-Aspartate <=> AMP + Diphosphate + N-(L-Arginino)succinate (R01954, EC 6.3.4.5). Catalysed by argininosuccinate synthase: ARG1 (80900019).
3. N-(L-Arginino)succinate <=> L-Arginine + Fumarate. N-(L-Arginino)succinate <=> Fumarate + L-Arginine (R01086, EC 4.3.2.1). Catalysed by argininosuccinate lyase: ARG4 (80900957).

Polyamine biosynthesis, arginine => ornithine => putrescine (module M00134, complete in this genome):
1. L-Arginine <=> L-Ornithine. L-Arginine + H2O <=> L-Ornithine + Urea (R00551, EC 3.5.3.1). Catalysed by arginase: CAR1 (80902371).
2. L-Ornithine <=> Putrescine. L-Ornithine <=> Putrescine + CO2 (R00670, EC 4.1.1.17). Catalysed by ornithine decarboxylase: SPE1 (80903217).

Sphingosine degradation (module M00100, complete in this genome):
1. Sphingosine <=> Sphingosine 1-phosphate. Sphingosine + ATP <=> Sphingosine 1-phosphate + ADP (R01926, EC 2.7.1.91). Catalysed by sphingosine kinase: LCB4 (80903009).
2. Sphingosine 1-phosphate <=> Ethanolamine phosphate. Sphingosine 1-phosphate <=> Ethanolamine phosphate + Hexadecenal (R06516, EC 4.1.2.27). Catalysed by sphinganine-1-phosphate aldolase: DPL1 (80902146).

UDP-Glc biosynthesis, Glc => UDP-Glc (module M00549, complete in this genome):
1. alpha-D-Glucose <=> alpha-D-Glucose 6-phosphate. ATP + alpha-D-Glucose <=> ADP + alpha-D-Glucose 6-phosphate (R01786, EC 2.7.1.1). Catalysed by hexokinase: hxk1 (80902404).
2. alpha-D-Glucose 6-phosphate <=> D-Glucose 1-phosphate. D-Glucose 1-phosphate <=> alpha-D-Glucose 6-phosphate (R00959, EC 5.4.2.2). Catalysed by phosphoglucomutase: PGM2 (80902526).
3. D-Glucose 1-phosphate <=> UDP-glucose. Reaction R00289.

GDP-Man biosynthesis, Man => GDP-Man (module M01015, complete in this genome):
1. D-Mannose <=> D-Mannose 6-phosphate. ATP + D-Mannose <=> ADP + D-Mannose 6-phosphate (R01326, EC 2.7.1.1). Catalysed by hexokinase: hxk1.
2. D-Mannose 6-phosphate <=> D-Mannose 1-phosphate (R01818, EC 5.4.2.8). Catalysed by phosphomannomutase: PMM1 (80900053).
3. D-Mannose 1-phosphate <=> GDP-mannose. Reaction R00885.

Citrate cycle (TCA cycle, Krebs cycle) (module M00009, partly present):
1. Acetyl-CoA + Oxaloacetate <=> Citrate. Reaction R00351.
2. Citrate <=> Isocitrate. Reaction R01325 (ACO1), as in step 2 of module M00010. Then: Reaction R01900 (ACO1), as in step 2 of module M00010. Alternatively: Reaction R01324 (ACO1), as in step 2 of module M00010.
3. Isocitrate <=> 2-Oxoglutarate. Reaction R01899 (MVES1_000489), as in step 3 of module M00010. Then: Reaction R00268 (MVES1_000489), as in step 3 of module M00010. Alternatively: Reaction R00267 (MVES1_000489), as in step 3 of module M00010. Alternatively: Reaction R00709 (IDH2, IDH1), as in step 3 of module M00010.
4. 2-Oxoglutarate + Enzyme N6-(lipoyl)lysine => [Dihydrolipoyllysine-residue succinyltransferase] S-succinyldihydrolipoyllysine. 2-Oxoglutarate + Thiamin diphosphate <=> 3-Carboxy-1-hydroxypropyl-ThPP + CO2 (R00621, EC 1.2.4.2). Catalysed by 2-oxoglutarate dehydrogenase E1 component: KGD1 (80902496). Then: 3-Carboxy-1-hydroxypropyl-ThPP + Enzyme N6-(lipoyl)lysine <=> [Dihydrolipoyllysine-residue succinyltransferase] S-succinyldihydrolipoyllysine + Thiamin diphosphate (R03316, EC 1.2.4.2). Catalysed by 2-oxoglutarate dehydrogenase E1 component: KGD1. Alternatively: 2-Oxoglutarate + Enzyme N6-(lipoyl)lysine <=> [Dihydrolipoyllysine-residue succinyltransferase] S-succinyldihydrolipoyllysine + CO2 (R01700, EC 1.2.4.2). Catalysed by 2-oxoglutarate dehydrogenase E1 component: KGD1.
5. [Dihydrolipoyllysine-residue succinyltransferase] S-succinyldihydrolipoyllysine => Succinyl-CoA + Enzyme N6-(dihydrolipoyl)lysine. Succinyl-CoA + Enzyme N6-(dihydrolipoyl)lysine <=> CoA + [Dihydrolipoyllysine-residue succinyltransferase] S-succinyldihydrolipoyllysine (R02570, EC 2.3.1.61). Catalysed by 2-oxoglutarate dehydrogenase E2 component (dihydrolipoamide succinyltransferase): KGD2 (80903465).
6. Enzyme N6-(dihydrolipoyl)lysine <=> Enzyme N6-(lipoyl)lysine. Enzyme N6-(dihydrolipoyl)lysine + NAD+ <=> Enzyme N6-(lipoyl)lysine + NADH + H+ (R07618, EC 1.8.1.4). Catalysed by dihydrolipoyl dehydrogenase: LPD1 (80902698).
7. Succinyl-CoA <=> Succinate. GTP + Succinate + CoA <=> GDP + Orthophosphate + Succinyl-CoA (R00432, EC 6.2.1.4). Catalysed by succinyl-CoA synthetase alpha subunit: MVES1_002100 (80901607); succinyl-CoA synthetase beta subunit: MVES1_003923 (80903434). Alternatively: ITP + Succinate + CoA <=> IDP + Orthophosphate + Succinyl-CoA (R00727, EC 6.2.1.4). Catalysed by succinyl-CoA synthetase alpha subunit: MVES1_002100; succinyl-CoA synthetase beta subunit: MVES1_003923.
8. Succinate <=> Fumarate. Quinone + Succinate <=> Hydroquinone + Fumarate (R02164, EC 1.3.5.1). Catalysed by succinate dehydrogenase (ubiquinone) cytochrome b560 subunit: SDH3 (80901926).
9. Fumarate <=> (S)-Malate. (S)-Malate <=> Fumarate + H2O (R01082, EC 4.2.1.2). Catalysed by fumarate hydratase, class II: FUM1 (80899953).
10. (S)-Malate <=> Oxaloacetate. Reaction R00342 (MVES1_001441, MDH1), as in step 6 of module M00012.

N-glycan precursor biosynthesis (module M00055, partly present):
1. Dolichyl phosphate <=> N-Acetyl-D-glucosaminyldiphosphodolichol. Reaction R05969.
2. N-Acetyl-D-glucosaminyldiphosphodolichol <=> N,N'-Chitobiosyldiphosphodolichol. Reaction R05970.
3. N,N'-Chitobiosyldiphosphodolichol <=> (GlcNAc)2 (Man)1 (PP-Dol)1. Reaction R05972.
4. (GlcNAc)2 (Man)1 (PP-Dol)1 <=> (GlcNAc)2 (Man)2 (PP-Dol)1. GDP-D-mannose + G00003 <=> GDP + G00004 (R05973, EC 2.4.1.132). Catalysed by alpha-1,3/alpha-1,6-mannosyltransferase: MVES1_003127 (80902634).
5. (GlcNAc)2 (Man)2 (PP-Dol)1 <=> (GlcNAc)2 (Man)3 (PP-Dol)1. GDP-D-mannose + G00004 <=> GDP + G00005 (R06238, EC 2.4.1.257). Catalysed by alpha-1,3/alpha-1,6-mannosyltransferase: MVES1_003127.
6. (GlcNAc)2 (Man)3 (PP-Dol)1 <=> (GlcNAc)2 (Man)4 (PP-Dol)1. G00005 + GDP-D-mannose <=> G10526 + GDP (R06127, EC 2.4.1.131). Catalysed by alpha-1,2-mannosyltransferase: ALG11 (80902529).
7. (GlcNAc)2 (Man)4 (PP-Dol)1 <=> (GlcNAc)2 (Man)5 (PP-Dol)1. G10526 + GDP-D-mannose <=> G00006 + GDP (R06128, EC 2.4.1.131). Catalysed by alpha-1,2-mannosyltransferase: ALG11.
8. (GlcNAc)2 (Man)5 (PP-Dol)1 <=> (GlcNAc)2 (Man)6 (PP-Dol)1. Dolichyl phosphate D-mannose + G00006 <=> Dolichyl phosphate + G10595 (R06258, EC 2.4.1.258). Catalysed by alpha-1,3-mannosyltransferase: ALG3_1 (80900985).
9. (GlcNAc)2 (Man)6 (PP-Dol)1 <=> (GlcNAc)2 (Man)7 (PP-Dol)1. Dolichyl phosphate D-mannose + G10595 <=> Dolichyl phosphate + G10596 (R06259, EC 2.4.1.259). Catalysed by alpha-1,2-mannosyltransferase: ALG9 (80900929).
10. (GlcNAc)2 (Man)7 (PP-Dol)1 <=> (GlcNAc)2 (Man)8 (PP-Dol)1. Dolichyl phosphate D-mannose + G10596 <=> Dolichyl phosphate + G10597 (R06260, EC 2.4.1.260). Catalysed by alpha-1,6-mannosyltransferase: ECM39 (80901698).
11. (GlcNAc)2 (Man)8 (PP-Dol)1 <=> (GlcNAc)2 (Man)9 (PP-Dol)1. Dolichyl phosphate D-mannose + G10597 <=> Dolichyl phosphate + G00007 (R06261, EC 2.4.1.261). Catalysed by alpha-1,2-mannosyltransferase: ALG9.
12. From the substrate of step 1: Dolichyl phosphate <=> Dolichyl beta-D-glucosyl phosphate. UDP-glucose + Dolichyl phosphate <=> UDP + Dolichyl beta-D-glucosyl phosphate (R01005, EC 2.4.1.117). Catalysed by dolichyl-phosphate beta-glucosyltransferase: ALG5 (80901090).
13. Dolichyl beta-D-glucosyl phosphate + (GlcNAc)2 (Man)9 (PP-Dol)1 <=> (Glc)1 (GlcNAc)2 (Man)9 (PP-Dol)1. Dolichyl D-glucosyl phosphate + G00007 <=> Dolichyl phosphate + G10598 (R06262, EC 2.4.1.267). Catalysed by alpha-1,3-glucosyltransferase: ALG6 (80901614).
14. (Glc)1 (GlcNAc)2 (Man)9 (PP-Dol)1 <=> (Glc)2 (GlcNAc)2 (Man)9 (PP-Dol)1. Dolichyl D-glucosyl phosphate + G10598 <=> Dolichyl phosphate + G10599 (R06263, EC 2.4.1.265). Catalysed by alpha-1,3-glucosyltransferase: ALG8 (80900864).
15. (Glc)2 (GlcNAc)2 (Man)9 (PP-Dol)1 <=> (Glc)3 (GlcNAc)2 (Man)9 (PP-Dol)1. Dolichyl D-glucosyl phosphate + G10599 <=> Dolichyl phosphate + G00008 (R06264, EC 2.4.1.256). Catalysed by alpha-1,2-glucosyltransferase: ALG10 (80901623).

Ergocalciferol biosynthesis, FPP => ergosterol/ergocalciferol (module M00102, partly present):
1. trans,trans-Farnesyl diphosphate <=> Presqualene diphosphate. 2 trans,trans-Farnesyl diphosphate <=> Diphosphate + Presqualene diphosphate (R00702, EC 2.5.1.21). Catalysed by farnesyl-diphosphate farnesyltransferase: ERG9 (80900964).
2. Presqualene diphosphate <=> Squalene. Presqualene diphosphate + NADPH + H+ <=> Diphosphate + Squalene + NADP+ (R02872, EC 2.5.1.21). Catalysed by farnesyl-diphosphate farnesyltransferase: ERG9.
3. Squalene <=> (S)-2,3-Epoxysqualene. Reaction R02874.
4. (S)-2,3-Epoxysqualene <=> Lanosterol (R03199, EC 5.4.99.7). Catalysed by lanosterol synthase: ERG7 (80902061).
5. Lanosterol <=> 4,4-Dimethyl-5alpha-cholesta-8,14,24-trien-3beta-ol. Reaction R05640.
6. 4,4-Dimethyl-5alpha-cholesta-8,14,24-trien-3beta-ol <=> 14-Demethyllanosterol. 14-Demethyllanosterol + NADP+ <=> 4,4-Dimethyl-5alpha-cholesta-8,14,24-trien-3beta-ol + NADPH + H+ (R05639, EC 1.3.1.70). Catalysed by Delta14-sterol reductase: ERG24 (80901383).
